One subsystem of Path2Models BMID000000141378, a genome-scale metabolic model of Finegoldia magna (strain ATCC 29328): 8 reactions and 9 genes.
The model assigns no subsystems; reactions are grouped by the KEGG pathway of their KEGG reaction, so a group may be only a fragment of its pathway. Arrows are two-way because the pipeline did not curate directions.

1. Hydrogen selenide:NADP+ oxidoreductase, EC 1.8.1.2, 1.8.1.9
   2 H(+) + 3 H2O + 3 NADP(+) + hydrogen selenide <-> 5 H(+) + selenous acid + 3 NADPH  (intracellular)
   Genes: FMG_0437

2. ATP:selenide, water phosphotransferase, EC 2.7.9.3
   H2O + ATP + hydrogen selenide <-> H(+) + selenophosphate + AMP + phosphate  (intracellular)
   Genes: FMG_0712 or MetaCyc_GJ6M_763_MONOMER

3. selenophosphate:L-seryl-tRNASec selenium transferase, EC 2.9.1.1
   H(+) + phosphate + L-selenocysteinyl-tRNA(Sec) <-> selenophosphate + L-seryl-tRNA(Sec)  (intracellular)
   Genes: FMG_0433 or MetaCyc_GJ6M_451_MONOMER

4. Selenomethionine:tRNAMet ligase (AMP-forming), EC 6.1.1.10
   diphosphate(3-) + AMP + Sem-tRNA(Met) <-> L-selenomethionine + ATP + tRNA(Met)  (intracellular)
   Genes: FMG_0544

5. 5-methyltetrahydropteroyltri-L-glutamate:L-selenohomocysteine Se-methyltransferase, EC 2.1.1.13, 2.1.1.14
   5 H(+) + L-selenomethionine + tetrahydropteroyltri-L-glutamate(4-) <-> 5 H(+) + selenohomocysteine + 5-methyltetrahydropteroyltri-L-glutamate(4-)  (intracellular)
   Genes: FMG_0388

6. L-selenocysteine selenide-lyase (L-alanine-forming), EC 4.4.1.16
   H(+) + L-alanine zwitterion + an oxidized electron acceptor + hydrogen selenide <-> AH2 + L-selenocysteine zwitterion  (intracellular)
   Genes: FMG_0472 or MetaCyc_GJ6M_491_MONOMER

7. Se-methyl-L-selenocysteine methaneselenol-lyase (deaminating; pyruvate-forming), EC 4.4.1.16
   H2O + Se-methyl-L-selenocysteine zwitterion <-> NH4(+) + pyruvate + methylselenol  (intracellular)
   Genes: FMG_0472

8. methaneselenol:NADP+ oxidoreductase, EC 1.8.1.9
   2 H2O + 2 NADP(+) + methylselenol <-> 2 H(+) + Methylselenic acid + 2 NADPH  (intracellular)
   Genes: FMG_0437

Subsystem: Selenocompound metabolism